Reactions with no subsystem in Lactobacillus jensenii (part 1 of 2)
Subsystem of Lactobacillus_jensenii_269-3_RAST_fbamodel_SEED_model (opencobra/COBRA.papers), a genome-scale metabolic model of Lactobacillus jensenii. It holds 270 reactions and 174 genes.

1. citrate oxaloacetate lyase forming acetate from the pro S carboxymethyl group of citrate, EC 4.1.3.6
   Citrate => Acetate + Oxaloacetate  (cytosol_0)
   Genes: Lactobacillus_jensenii_269-3.RAST.CDS.1020 or Lactobacillus_jensenii_269-3.RAST.CDS.1019 or Lactobacillus_jensenii_269-3.RAST.CDS.1021

2. Glycolate oxidase
   Glycolate + Ubiquinone-8 => Glyoxalate + Ubiquinol-8  (cytosol_0)
   Genes: Lactobacillus_jensenii_269-3.RAST.CDS.811

3. 3-Hydroxy-2-methylpropanoate:NAD+ oxidoreductase, EC 1.1.1.31
   NAD + 3-Hydroxyisobutyrate <=> NADH + H+ + 3-Oxo-2-methylpropanoate  (cytosol_0)
   Genes: Lactobacillus_jensenii_269-3.RAST.CDS.1358

4. FACOAL160(ISO), EC 6.2.1.3
   ATP + CoA + fa6 => PPi + AMP + fa6coa  (cytosol_0)
   Genes: Lactobacillus_jensenii_269-3.RAST.CDS.1193

5. isohexadecanoyl-1-acylglycerol-3-phosphate O-acyltransferase, EC 2.3.1.51
   fa6coa + 1-isohexadecanoyl-sn-glycerol 3-phosphate => CoA + H+ + 1,2-diisohexadecanoyl-sn-glycerol 3-phosphate  (cytosol_0)
   Genes: Lactobacillus_jensenii_269-3.RAST.CDS.1095

6. isohexadecanoyl-phosphatidate cytidylyltransferase, EC 2.7.7.41
   CTP + 1,2-diisohexadecanoyl-sn-glycerol 3-phosphate => PPi + H+ + CDP-1,2-diisohexadecanoylglycerol  (cytosol_0)
   Genes: Lactobacillus_jensenii_269-3.RAST.CDS.1088

7. isohexadecanoyl-CDPdiacylglycerol:sn-glycerol-3-phosphate 3-phosphatidyltransferase, EC 2.7.8.5
   Glycerol-3-phosphate + CDP-1,2-diisohexadecanoylglycerol <=> CMP + Diisohexadecanoylphosphatidylglycerophosphate  (cytosol_0)
   Genes: Lactobacillus_jensenii_269-3.RAST.CDS.1234

8. isohexadecanoyl-glycerol-3-phosphate O-acyltransferase, EC 2.3.1.15
   Glycerol-3-phosphate + fa6coa => CoA + 1-isohexadecanoyl-sn-glycerol 3-phosphate  (cytosol_0)
   Genes: Lactobacillus_jensenii_269-3.RAST.CDS.1124 and Lactobacillus_jensenii_269-3.RAST.CDS.266

9. isohexadecanoyl-lipoteichoic acid synthesis (n=24), linked, unsubstituted, EC 2.7.8.12
   24 CDPglycerol + Diglucosyl-1,2 diisohexadecanoylglycerol <=> 24 CMP + 24 H+ + Isohexadecanoyllipoteichoic acid (n=24), linked, unsubstituted  (cytosol_0)
   Genes: Lactobacillus_jensenii_269-3.RAST.CDS.545

10. isohexadecanoyl-lipoteichoic acid synthesis (n=24), unlinked, D-alanine substituted
   24 ATP + 24 D-Alanine + Isohexadecanoyllipoteichoic acid (n=24), linked, unsubstituted => 24 PPi + 24 AMP + 48 H+ + Isohexadecanoyllipoteichoic acid (n=24), linked, D-alanine substituted  (cytosol_0)
   Genes: Lactobacillus_jensenii_269-3.RAST.CDS.506

11. isohexadecanoyl-lipoteichoic acid synthesis (n=24), linked, glucose substituted, EC 2.4.1.52
   24 UDP-glucose + Isohexadecanoyllipoteichoic acid (n=24), linked, unsubstituted <=> 24 UDP + Isohexadecanoyllipoteichoic acid (n=24), linked, glucose substituted  (cytosol_0)
   Genes: Lactobacillus_jensenii_269-3.RAST.CDS.548

12. isohexadecanoyl-lipoteichoic acid synthesis (n=24), linked, N-acetylglucosamine substituted, EC 2.7.8.-
   24 UDP-N-acetylglucosamine + Isohexadecanoyllipoteichoic acid (n=24), linked, unsubstituted <=> 24 UDP + Isohexadecanoyllipoteichoic acid (n=24), linked, N-acetyl-D-glucosamine  (cytosol_0)
   Genes: Lactobacillus_jensenii_269-3.RAST.CDS.1231

13. DNA replication
   => DNA replication  (cytosol_0)
   Genes: (Lactobacillus_jensenii_269-3.RAST.CDS.940 or Lactobacillus_jensenii_269-3.RAST.CDS.451) and Lactobacillus_jensenii_269-3.RAST.CDS.995 and Lactobacillus_jensenii_269-3.RAST.CDS.1114 and Lactobacillus_jensenii_269-3.RAST.CDS.562 and Lactobacillus_jensenii_269-3.RAST.CDS.444 and Lactobacillus_jensenii_269-3.RAST.CDS.268 and (Lactobacillus_jensenii_269-3.RAST.CDS.241 or Lactobacillus_jensenii_269-3.RAST.CDS.941) and Lactobacillus_jensenii_269-3.RAST.CDS.652 and Lactobacillus_jensenii_269-3.RAST.CDS.644 and Lactobacillus_jensenii_269-3.RAST.CDS.561 and Lactobacillus_jensenii_269-3.RAST.CDS.449 and Lactobacillus_jensenii_269-3.RAST.CDS.260 and Lactobacillus_jensenii_269-3.RAST.CDS.448 and Lactobacillus_jensenii_269-3.RAST.CDS.658 and Lactobacillus_jensenii_269-3.RAST.CDS.445 and Lactobacillus_jensenii_269-3.RAST.CDS.267 and Lactobacillus_jensenii_269-3.RAST.CDS.591 and Lactobacillus_jensenii_269-3.RAST.CDS.692 and Lactobacillus_jensenii_269-3.RAST.CDS.1136 and Lactobacillus_jensenii_269-3.RAST.CDS.585 and Lactobacillus_jensenii_269-3.RAST.CDS.651

14. GramPositiveBiomass auto biomass
   0.00719528 Putrescine + 0.00180606 tcam + 0.00180606 Stearoyllipoteichoic acid (n=24), linked, N-acetyl-D-glucosamine + 0.00719528 Heme + 0.00858713 Dianteisoheptadecanoylphosphatidylglycerol + 0.00719528 Mn2+ + 0.00719528 Tetrahydrofolate + 0.00180606 Isoheptadecanoyllipoteichoic acid (n=24), linked, N-acetyl-D-glucosamine + 0.00719528 Siroheme + 0.00925561 dGTP + 0.00719528 Fe2+ + 0.0282247 UTP + 0.00925561 dCTP + 0.0424026 GTP + 0.148326 L-Aspartate + 0.34746 L-Leucine + 0.00858713 Dianteisoheptadecanoylphosphatidylethanolamine + 0.00858713 Phosphatidylglycerol dioctadecanoyl + 0.148326 L-Asparagine + 0.00180606 Stearoyllipoteichoic acid (n=24), linked, glucose substituted + 0.00719528 Pyridoxal phosphate + 41.2914 ATP + 0.193398 L-Arginine + 0.00719528 FAD + 0.00719528 GSH + DNA replication + 0.323695 L-Lysine + 0.00180606 glycerol teichoic acid (n=45), linked, unsubstituted + 0.11104 L-Tyrosine + 41.257 H+ + 0.00858713 Anteisoheptadecanoylcardiolipin (B. subtilis) + 0.216753 L-Serine + 0.00719528 10-Formyltetrahydrofolate + 0.261005 L-Glutamine + 0.00719528 UDP-N-acetylglucosamine + 0.00719528 ACP + 0.00180606 Stearoyllipoteichoic acid (n=24), linked, D-alanine substituted + 0.00180606 Isoheptadecanoyllipoteichoic acid (n=24), linked, unsubstituted + 0.0819482 L-Histidine + 0.00719528 Calomide + 0.00858713 phosphatidylethanolamine dioctadecanoyl + 0.113498 L-Methionine + 0.186842 L-Threonine + 0.00180606 glycerol teichoic acid (n=45), linked, glucose substituted + 0.00719528 FMN + 0.056954 L-Cysteine + 0.00719528 NAD + 0.00719528 CoA + 0.00719528 BIOT + 0.00719528 Riboflavin + 0.00719528 Ubiquinone-8 + 0.00858713 Isoheptadecanoylcardiolipin (B. subtilis) + 0.00858713 Diisoheptadecanoylphosphatidylethanolamine + 0.00719528 Mg + 0.307716 L-Valine + 0.00719528 5-Methyltetrahydrofolate + 0.00719528 Ca2+ + 0.00719528 Cl- + 0.00180606 Anteisoheptadecanoyllipoteichoic acid (n=24), linked, glucose substituted + 0.00719528 fe3 + 0.00180606 Bactoprenyl diphosphate + 0.176189 L-Phenylalanine + 0.00180606 Isoheptadecanoyllipoteichoic acid (n=24), linked, glucose substituted + 0.0261242 CTP + 0.409331 Glycine + 0.0176221 TTP + 0.00180606 Stearoyllipoteichoic acid (n=24), linked, unsubstituted + 0.00719528 Co2+ + 0.00180606 Anteisoheptadecanoyllipoteichoic acid (n=24), linked, D-alanine substituted + 0.0544956 L-Tryptophan + 0.00719528 Sulfate + 0.00180606 Anteisoheptadecanoyllipoteichoic acid (n=24), linked, unsubstituted + Protein biosynthesis + 0.00719528 2-Demethylmenaquinone 8 + 0.00858713 Diisoheptadecanoylphosphatidylglycerol + 0.00719528 Menaquinone 8 + 0.00719528 Spermidine + 0.00719528 TPP + 0.00719528 Zn2+ + RNA transcription + 0.261005 L-Glutamate + 0.00719528 K+ + 0.00180606 glycerol teichoic acid (n=45), linked, D-ala substituted + 0.161028 L-Proline + 0.00858713 Stearoylcardiolipin (B. subtilis) + 0.00180606 Peptidoglycan polymer (n subunits) + 0.00719528 NADP + 0.00719528 S-Adenosyl-L-methionine + 0.270429 L-Isoleucine + 0.0176221 dATP + 0.00180606 Anteisoheptadecanoyllipoteichoic acid (n=24), linked, N-acetyl-D-glucosamine + 0.00180606 Isoheptadecanoyllipoteichoic acid (n=24), linked, D-alanine substituted + 0.267561 L-Alanine + 0.00719528 Cu2+ => Biomass + 41.257 ADP + 41.2498 Phosphate + 0.00719528 apo-ACP + 0.00719528 Cobinamide + 0.00719528 Dimethylbenzimidazole + 0.00722423 Peptidoglycan polymer (n-1 subunits) + 0.184902 PPi + 45.354 H2O  (cytosol_0)

15. Peptidoglycan subunit synthesis
   Undecaprenyl-diphospho-N-acetylmuramoyl--N-acetylglucosamine-L-ala-D-glu-meso-2-6-diaminopimeloyl-D-ala-D-ala + Peptidoglycan polymer (n-1 subunits) <=> Bactoprenyl diphosphate + Peptidoglycan polymer (n subunits)  (cytosol_0)
   Genes: Lactobacillus_jensenii_269-3.RAST.CDS.787 or Lactobacillus_jensenii_269-3.RAST.CDS.967

16. Teichoic acid (glucose substituted) export, EC 3.6.3.40
   Peptidoglycan polymer (n-1 subunits) + Prenol-45n teichoic acid-glucose substituted => Undecaprenylphosphate + glycerol teichoic acid (n=45), linked, glucose substituted + H+  (cytosol_0)
   Genes: unknown gene

17. Teichoic acid (D-alanine substituted) export, EC 3.6.3.40
   Prenol-45n teichoic acid-alanine substituted + Peptidoglycan polymer (n-1 subunits) => Undecaprenylphosphate + H+ + glycerol teichoic acid (n=45), linked, D-ala substituted  (cytosol_0)
   Genes: unknown gene

18. Teichoic acid (unsubstituted) export, EC 3.6.3.40
   Peptidoglycan polymer (n-1 subunits) + Prenol-45n teichoic acid => Undecaprenylphosphate + glycerol teichoic acid (n=45), linked, unsubstituted + H+  (cytosol_0)
   Genes: unknown gene

19. aminopeptidase, EC 3.4.13.18
   H2O + gly-asp-L <=> Glycine + L-Aspartate  (cytosol_0)
   Genes: Lactobacillus_jensenii_269-3.RAST.CDS.1279 or Lactobacillus_jensenii_269-3.RAST.CDS.1149

20. Gly-Phe aminopeptidase, EC 3.4.11.2
   H2O + Gly-Phe <=> Glycine + L-Phenylalanine  (cytosol_0)
   Genes: Lactobacillus_jensenii_269-3.RAST.CDS.1279 or Lactobacillus_jensenii_269-3.RAST.CDS.1149

21. aminopeptidase, EC 3.4.13.18
   H2O + L-alanylglycine <=> Glycine + L-Alanine  (cytosol_0)
   Genes: Lactobacillus_jensenii_269-3.RAST.CDS.1279 or Lactobacillus_jensenii_269-3.RAST.CDS.1149

22. Gly-Try aminopeptidase, EC 3.4.11.2
   H2O + Gly-Tyr <=> Glycine + L-Tyrosine  (cytosol_0)
   Genes: Lactobacillus_jensenii_269-3.RAST.CDS.1279 or Lactobacillus_jensenii_269-3.RAST.CDS.1149

23. aminopeptidase, EC 3.4.13.18
   H2O + Gly-Gln <=> Glycine + L-Glutamine  (cytosol_0)
   Genes: Lactobacillus_jensenii_269-3.RAST.CDS.1279 or Lactobacillus_jensenii_269-3.RAST.CDS.1149

24. Gly-Cys aminopeptidase, EC 3.4.11.2
   H2O + Gly-Cys <=> Glycine + L-Cysteine  (cytosol_0)
   Genes: Lactobacillus_jensenii_269-3.RAST.CDS.1279 or Lactobacillus_jensenii_269-3.RAST.CDS.1149

25. methionyl aminopeptidase
   H2O + gly-glu-L <=> L-Glutamate + Glycine  (cytosol_0)
   Genes: Lactobacillus_jensenii_269-3.RAST.CDS.1279 or Lactobacillus_jensenii_269-3.RAST.CDS.1149

26. 10-Formyltetrahydrofolate:L-glutamate ligase (ADP-forming), EC 6.3.2.12, 6.3.2.17
   ATP + L-Glutamate + 10-Formyltetrahydrofolate => ADP + Phosphate + H+ + 10-Formyl-THF-L-glutamate  (cytosol_0)
   Genes: Lactobacillus_jensenii_269-3.RAST.CDS.739 and Lactobacillus_jensenii_269-3.RAST.CDS.739

27. methionyl aminopeptidase
   H2O + ala-L-glu-L <=> L-Glutamate + L-Alanine  (cytosol_0)
   Genes: Lactobacillus_jensenii_269-3.RAST.CDS.1279 or Lactobacillus_jensenii_269-3.RAST.CDS.1149

28. 4-Hydroxy-L-glutamate:2-oxoglutarate aminotransferase, EC 2.6.1.23
   2-Oxoglutarate + 4-Hydroxy-L-glutamate <=> L-Glutamate + 4-Hydroxy-2-oxoglutarate  (cytosol_0)
   Genes: Lactobacillus_jensenii_269-3.RAST.CDS.41

29. methionyl aminopeptidase
   H2O + ala-L-Thr-L <=> L-Alanine + L-Threonine  (cytosol_0)
   Genes: Lactobacillus_jensenii_269-3.RAST.CDS.1279 or Lactobacillus_jensenii_269-3.RAST.CDS.1149

30. aminopeptidase, EC 3.4.13.18
   H2O + Ala-Gln <=> L-Alanine + L-Glutamine  (cytosol_0)
   Genes: Lactobacillus_jensenii_269-3.RAST.CDS.1279 or Lactobacillus_jensenii_269-3.RAST.CDS.1149

31. aminopeptidase, EC 3.4.13.18
   H2O + ala-L-asp-L <=> L-Alanine + L-Aspartate  (cytosol_0)
   Genes: Lactobacillus_jensenii_269-3.RAST.CDS.1279 or Lactobacillus_jensenii_269-3.RAST.CDS.1149

32. aminopeptidase, EC 3.4.13.18
   H2O + Ala-His <=> L-Alanine + L-Histidine  (cytosol_0)
   Genes: Lactobacillus_jensenii_269-3.RAST.CDS.1279 or Lactobacillus_jensenii_269-3.RAST.CDS.1149

33. methionyl aminopeptidase
   H2O + H+ + met-L-ala-L <=> L-Alanine + L-Methionine  (cytosol_0)
   Genes: Lactobacillus_jensenii_269-3.RAST.CDS.1279 or Lactobacillus_jensenii_269-3.RAST.CDS.1149

34. aminopeptidase, EC 3.4.13.18
   H2O + Gly-Met <=> Glycine + L-Methionine  (cytosol_0)
   Genes: Lactobacillus_jensenii_269-3.RAST.CDS.1279 or Lactobacillus_jensenii_269-3.RAST.CDS.1149

35. Gly-Leu aminopeptidase, EC 3.4.11.2
   H2O + Gly-Leu <=> Glycine + L-Leucine  (cytosol_0)
   Genes: Lactobacillus_jensenii_269-3.RAST.CDS.1279 or Lactobacillus_jensenii_269-3.RAST.CDS.1149

36. methionyl aminopeptidase
   H2O + gly-asn-L <=> Glycine + L-Asparagine  (cytosol_0)
   Genes: Lactobacillus_jensenii_269-3.RAST.CDS.1279 or Lactobacillus_jensenii_269-3.RAST.CDS.1149

37. thiazole phosphate synthesis
   ATP + L-Tyrosine + L-Cysteine + 1-deoxy-D-xylulose5-phosphate => H2O + CO2 + PPi + AMP + L-Alanine + 2 H+ + 4-Methyl-5--2-phosphoethyl-thiazole + 4-Hydroxy-benzylalcohol  (cytosol_0)
   Genes: Lactobacillus_jensenii_269-3.RAST.CDS.743 or Lactobacillus_jensenii_269-3.RAST.CDS.712

38. Glycerophosphodiester phosphodiesterase (Glycerophosphoglycerol), EC 3.1.4.46
   H2O + Glycerophosphoglycerol => H+ + Glycerol-3-phosphate + Glycerol  (cytosol_0)
   Genes: Lactobacillus_jensenii_269-3.RAST.CDS.351

39. isopentadecanoyl-CDPdiacylglycerol:sn-glycerol-3-phosphate 3-phosphatidyltransferase, EC 2.7.8.5
   Glycerol-3-phosphate + CDP-1,2-diisopentadecanoylglycerol <=> CMP + Diisopentadecanoylphosphatidylglycerophosphate  (cytosol_0)
   Genes: Lactobacillus_jensenii_269-3.RAST.CDS.1234

40. anteisopentadecanoyl-glycerol-3-phosphate O-acyltransferase, EC 2.3.1.15
   Glycerol-3-phosphate + fa4coa => CoA + 1-anteisopentadecanoyl-sn-glycerol 3-phosphate  (cytosol_0)
   Genes: Lactobacillus_jensenii_269-3.RAST.CDS.266 and Lactobacillus_jensenii_269-3.RAST.CDS.1124

41. anteisopentadecanoyl-1-acylglycerol-3-phosphate O-acyltransferase, EC 2.3.1.51
   fa4coa + 1-anteisopentadecanoyl-sn-glycerol 3-phosphate => CoA + H+ + 1,2-dianteisopentadecanoyl-sn-glycerol 3-phosphate  (cytosol_0)
   Genes: Lactobacillus_jensenii_269-3.RAST.CDS.1095

42. anteisopentadecanoyl-phosphatidate cytidylyltransferase, EC 2.7.7.41
   CTP + 1,2-dianteisopentadecanoyl-sn-glycerol 3-phosphate => PPi + H+ + CDP-1,2-dianteisopentadecanoylglycerol  (cytosol_0)
   Genes: Lactobacillus_jensenii_269-3.RAST.CDS.1088

43. anteisopentadecanoyl-CDPdiacylglycerol:sn-glycerol-3-phosphate 3-phosphatidyltransferase, EC 2.7.8.5
   Glycerol-3-phosphate + CDP-1,2-dianteisopentadecanoylglycerol <=> CMP + Dianteisopentadecanoylphosphatidylglycerophosphate  (cytosol_0)
   Genes: Lactobacillus_jensenii_269-3.RAST.CDS.1234

44. isoheptadecanoyl-glycerol-3-phosphate O-acyltransferase, EC 2.3.1.15
   Glycerol-3-phosphate + fa11coa => CoA + 1-isoheptadecanoyl-sn-glycerol 3-phosphate  (cytosol_0)
   Genes: Lactobacillus_jensenii_269-3.RAST.CDS.266 and Lactobacillus_jensenii_269-3.RAST.CDS.1124

45. isoheptadecanoyl-1-acylglycerol-3-phosphate O-acyltransferase, EC 2.3.1.51
   fa11coa + 1-isoheptadecanoyl-sn-glycerol 3-phosphate => CoA + H+ + 1,2-diisoheptadecanoyl-sn-glycerol 3-phosphate  (cytosol_0)
   Genes: Lactobacillus_jensenii_269-3.RAST.CDS.1095

46. isoheptadecanoyl-phosphatidate cytidylyltransferase, EC 2.7.7.41
   CTP + 1,2-diisoheptadecanoyl-sn-glycerol 3-phosphate => PPi + H+ + CDP-1,2-diisoheptadecanoylglycerol  (cytosol_0)
   Genes: Lactobacillus_jensenii_269-3.RAST.CDS.1088

47. isoheptadecanoyl-CDPdiacylglycerol:sn-glycerol-3-phosphate 3-phosphatidyltransferase, EC 2.7.8.5
   Glycerol-3-phosphate + CDP-1,2-diisoheptadecanoylglycerol <=> CMP + Diisoheptadecanoylphosphatidylglycerophosphate  (cytosol_0)
   Genes: Lactobacillus_jensenii_269-3.RAST.CDS.1234

48. isoheptadecanoyl-Phosphatidylglycerophosphate phosphohydrolase, EC 3.1.3.27
   Diisoheptadecanoylphosphatidylglycerophosphate + H2O => Phosphate + H+ + Diisoheptadecanoylphosphatidylglycerol  (cytosol_0)
   Genes: unknown gene

49. isoheptadecanoyl-cardiolipin synthase
   2 Diisoheptadecanoylphosphatidylglycerol <=> Glycerol + Isoheptadecanoylcardiolipin (B. subtilis)  (cytosol_0)
   Genes: Lactobacillus_jensenii_269-3.RAST.CDS.1506

50. stearoyl-cardiolipin synthase
   2 Phosphatidylglycerol dioctadecanoyl <=> Glycerol + Stearoylcardiolipin (B. subtilis)  (cytosol_0)
   Genes: Lactobacillus_jensenii_269-3.RAST.CDS.1506

51. anteisoheptadecanoyl-cardiolipin synthase
   2 Dianteisoheptadecanoylphosphatidylglycerol <=> Glycerol + Anteisoheptadecanoylcardiolipin (B. subtilis)  (cytosol_0)
   Genes: Lactobacillus_jensenii_269-3.RAST.CDS.1506

52. myristoyl-cardiolipin synthase
   2 Phosphatidylglycerol ditetradecanoyl <=> Glycerol + Myristoylcardiolipin (B. subtilis)  (cytosol_0)
   Genes: Lactobacillus_jensenii_269-3.RAST.CDS.1506

53. isohexadecanoyl-cardiolipin synthase
   2 Diisohexadecanoylphosphatidylglycerol <=> Glycerol + Isohexadecanoylcardiolipin (B. subtilis)  (cytosol_0)
   Genes: Lactobacillus_jensenii_269-3.RAST.CDS.1506

54. isopentadecanoyl-cardiolipin synthase
   2 Diisopentadecanoylphosphatidylglycerol <=> Glycerol + Isopentadecanoylcardiolipin (B. subtilis)  (cytosol_0)
   Genes: Lactobacillus_jensenii_269-3.RAST.CDS.1506

55. palmitoyl-cardiolipin synthase
   2 Phosphatidylglycerol dihexadecanoyl <=> Glycerol + Palmitoylcardiolipin (B. subtilis)  (cytosol_0)
   Genes: Lactobacillus_jensenii_269-3.RAST.CDS.1506

56. isotetradecanoyl-cardiolipin synthase
   2 Diisotetradecanoylphosphatidylglycerol <=> Glycerol + Isotetradecanoylcardiolipin (B. subtilis)  (cytosol_0)
   Genes: Lactobacillus_jensenii_269-3.RAST.CDS.1506

57. anteisopentadecanoyl-cardiolipin synthase
   2 Dianteisopentadecanoylphosphatidylglycerol <=> Glycerol + Anteisopentadecanoylcardiolipin (B. subtilis)  (cytosol_0)
   Genes: Lactobacillus_jensenii_269-3.RAST.CDS.1506

58. isoheptadecanoyl-CDPdiacylglycerol-serine O-phosphatidyltransferase, EC 2.7.8.8
   CDP-1,2-diisoheptadecanoylglycerol + L-Serine => 2 H+ + CMP + Diisoheptadecanoylphosphatidylserine  (cytosol_0)
   Genes: unknown gene

59. isoheptadecanoyl-phosphatidylserine decarboxylase, EC 4.1.1.65
   Diisoheptadecanoylphosphatidylserine + 2 H+ => CO2 + Diisoheptadecanoylphosphatidylethanolamine  (cytosol_0)
   Genes: unknown gene

60. isoheptadecanoyl-phosphatidic acid phosphatase, EC 3.1.3.4
   H2O + 1,2-diisoheptadecanoyl-sn-glycerol 3-phosphate => H+ + Phosphate + 1,2-Diisoheptadecanoyl-sn-glycerol  (cytosol_0)
   Genes: unknown gene

61. isoheptadecanoyl-UDP-glucosyltransferase (monoglucosyl)
   UDP-glucose + 1,2-Diisoheptadecanoyl-sn-glycerol => Monoglucosyl-1,2 diisoheptadecanoylglycerol + UDP  (cytosol_0)
   Genes: unknown gene

62. isoheptadecanoyl-UDP-glucosyltransferase (diglucosyl)
   UDP-glucose + Monoglucosyl-1,2 diisoheptadecanoylglycerol => UDP + Diglucosyl-1,2 diisoheptadecanoylglycerol  (cytosol_0)
   Genes: unknown gene

63. isoheptadecanoyl-lipoteichoic acid synthesis (n=24), linked, unsubstituted, EC 2.7.8.12
   24 CDPglycerol + Diglucosyl-1,2 diisoheptadecanoylglycerol <=> 24 CMP + 24 H+ + Isoheptadecanoyllipoteichoic acid (n=24), linked, unsubstituted  (cytosol_0)
   Genes: Lactobacillus_jensenii_269-3.RAST.CDS.545

64. isoheptadecanoyl-lipoteichoic acid synthesis (n=24), linked, N-acetylglucosamine substituted, EC 2.7.8.-
   24 UDP-N-acetylglucosamine + Isoheptadecanoyllipoteichoic acid (n=24), linked, unsubstituted <=> 24 UDP + Isoheptadecanoyllipoteichoic acid (n=24), linked, N-acetyl-D-glucosamine  (cytosol_0)
   Genes: Lactobacillus_jensenii_269-3.RAST.CDS.1231

65. isoheptadecanoyl-lipoteichoic acid synthesis (n=24), linked, glucose substituted, EC 2.4.1.52
   24 UDP-glucose + Isoheptadecanoyllipoteichoic acid (n=24), linked, unsubstituted <=> 24 UDP + Isoheptadecanoyllipoteichoic acid (n=24), linked, glucose substituted  (cytosol_0)
   Genes: Lactobacillus_jensenii_269-3.RAST.CDS.548

66. isoheptadecanoyl-lipoteichoic acid synthesis (n=24), unlinked, D-alanine substituted
   24 ATP + 24 D-Alanine + Isoheptadecanoyllipoteichoic acid (n=24), linked, unsubstituted => 24 PPi + 24 AMP + 48 H+ + Isoheptadecanoyllipoteichoic acid (n=24), linked, D-alanine substituted  (cytosol_0)
   Genes: Lactobacillus_jensenii_269-3.RAST.CDS.506

67. glycerol-3-phosphate acyltransferase (C18:0), EC 2.3.1.15
   H+ + Glycerol-3-phosphate + Octadecanoyl-ACP => ACP + 1-octadecanoyl-sn-glycerol 3-phosphate  (cytosol_0)
   Genes: Lactobacillus_jensenii_269-3.RAST.CDS.1124 and Lactobacillus_jensenii_269-3.RAST.CDS.266

68. acyl-[acyl-carrier-protein] synthetase  (n-C16:1), EC 6.2.1.20
   ATP + ACP + hexadecenoate => PPi + AMP + 2 H+ + Hexadecenoyl-ACP  (cytosol_0)
   Genes: Lactobacillus_jensenii_269-3.RAST.CDS.1123

69. 1-hexadec-7-enoyl-sn-glycerol 3-phosphate O-acyltransferase (n-C16:1), EC 2.3.1.51
   H+ + Hexadecenoyl-ACP + 1-hexadec-9-enoyl-sn-glycerol 3-phosphate => ACP + 1,2-dihexadec-9-enoyl-sn-glycerol 3-phosphate  (cytosol_0)
   Genes: Lactobacillus_jensenii_269-3.RAST.CDS.1095

70. laurate acyl carrier protein ligase, EC 6.2.1.20
   ATP + ddca + ACP => PPi + AMP + H+ + Dodecanoyl-ACP  (cytosol_0)
   Genes: Lactobacillus_jensenii_269-3.RAST.CDS.1123

71. 1-tetradecanoyl-sn-glycerol 3-phosphate O-acyltransferase (n-C12:0), EC 2.3.1.51
   H+ + Dodecanoyl-ACP + 1-dodecanoyl-sn-glycerol 3-phosphate => ACP + 1,2-didodecanoyl-sn-glycerol 3-phosphate  (cytosol_0)
   Genes: Lactobacillus_jensenii_269-3.RAST.CDS.1095

72. acyl-[acyl-carrier-protein] synthetase  (n-C14:1), EC 6.2.1.20
   ATP + ACP + tetradecenoate => PPi + AMP + 2 H+ + Tetradecenoyl-ACP  (cytosol_0)
   Genes: Lactobacillus_jensenii_269-3.RAST.CDS.1123

73. 1-tetradec-7-enoyl-sn-glycerol 3-phosphate O-acyltransferase (n-C14:1), EC 2.3.1.51
   H+ + Tetradecenoyl-ACP + 1-tetradec-7-enoyl-sn-glycerol 3-phosphate => ACP + 1,2-ditetradec-7-enoyl-sn-glycerol 3-phosphate  (cytosol_0)
   Genes: Lactobacillus_jensenii_269-3.RAST.CDS.1095

74. 3-methylbutanoyl-CoA:[acyl-carrier-protein] transferase, EC 2.3.1.0
   Isovaleryl-CoA + ACP => CoA + H+ + isovaleryl-ACP  (cytosol_0)
   Genes: unknown gene

75. 3-methylbutanoyl-ACP:malonyl-[acyl-carrier-protein] C-acyltransferase (decarboxylating), EC 2.3.1.0
   Malonyl-acyl-carrierprotein- + isovaleryl-ACP => CO2 + ACP + 5-methyl-3-oxo-hexanoyl-ACP  (cytosol_0)
   Genes: unknown gene

76. 2-methylbutanoyl-CoA:[acyl-carrier-protein] transferase, EC 2.3.1.0
   2-Methylbutyryl-CoA + ACP => CoA + H+ + 2-methylbutyryl-ACP  (cytosol_0)
   Genes: unknown gene

77. 4-methyl-3-oxo-hexanoyl-ACP:malonyl-[acyl-carrier-protein] C-acyltransferase (decarboxylating), EC 2.3.1.0
   Malonyl-acyl-carrierprotein- + 2-methylbutyryl-ACP => CO2 + ACP + 4-methyl-3-oxo-hexanoyl-ACP  (cytosol_0)
   Genes: unknown gene

78. 4-methyl-3-oxo-hexanoyl-ACP:NADP+ oxidoreductase, EC 1.1.1.0
   4-methyl-3-oxo-hexanoyl-ACP + H+ + NADPH => 4-methyl-3-hydroxy-hexanoyl-ACP + NADP  (cytosol_0)
   Genes: unknown gene

79. 4-methyl-3-hydroxy-hexanoyl-ACP hydro-lyase, EC 4.2.1.0
   4-methyl-3-hydroxy-hexanoyl-ACP => H2O + 4-methyl-trans-hex-2-enoyl-ACP  (cytosol_0)
   Genes: unknown gene

80. 4-methyl-trans-hex-2-enoyl-ACP:NADP+ oxidoreductase (A-specific), EC 1.3.1.0
   H+ + NADPH + 4-methyl-trans-hex-2-enoyl-ACP => NADP + 4-methyl-hexanoyl-ACP  (cytosol_0)
   Genes: unknown gene

81. 4-methyl-hexanoyl-ACP:malonyl-[acyl-carrier-protein] C-acyltransferase (decarboxylating), EC 2.3.1.0
   Malonyl-acyl-carrierprotein- + 4-methyl-hexanoyl-ACP => ACP + CO2 + 6-methyl-3-oxo-octanoyl-ACP  (cytosol_0)
   Genes: unknown gene

82. 6-methyl-3-oxo-octanoyl-ACP:NADP+ oxidoreductase, EC 1.1.1.0
   6-methyl-3-oxo-octanoyl-ACP + H+ + NADPH => 6-methyl-3-hydroxy-octanoyl-ACP + NADP  (cytosol_0)
   Genes: unknown gene

83. 6-methyl-3-hydroxy-octanoyl-ACP hydro-lyase, EC 4.2.1.0
   6-methyl-3-hydroxy-octanoyl-ACP => H2O + 6-methyl-trans-oct-2-enoyl-ACP  (cytosol_0)
   Genes: unknown gene

84. 6-methyl-trans-oct-2-enoyl-ACP:NAD+ oxidoreductase (A-specific), EC 1.3.1.0
   H+ + 6-methyl-trans-oct-2-enoyl-ACP + NADH => 6-methyl-octanoyl-ACP + NAD  (cytosol_0)
   Genes: unknown gene

85. 6-methyl-octanoyl-ACP:malonyl-[acyl-carrier-protein] C-acyltransferase (decarboxylating), EC 2.3.1.0
   6-methyl-octanoyl-ACP + Malonyl-acyl-carrierprotein- => 8-methyl-3-oxo-decanoyl-ACP + CO2 + ACP  (cytosol_0)
   Genes: unknown gene

86. 8-methyl-3-oxo-decanoyl-ACP:NADP+ oxidoreductase, EC 1.1.1.0
   8-methyl-3-oxo-decanoyl-ACP + H+ + NADPH => 8-methyl-3-hydroxy-decanoyl-ACP + NADP  (cytosol_0)
   Genes: unknown gene

87. 8-methyl-3-hydroxy-decanoyl-ACP hydro-lyase, EC 4.2.1.0
   8-methyl-3-hydroxy-decanoyl-ACP => H2O + 8-methyl-trans-dec-2-enoyl-ACP  (cytosol_0)
   Genes: unknown gene

88. 8-methyl-trans-dec-2-enoyl-ACP:NAD+ oxidoreductase (A-specific), EC 1.3.1.0
   NADH + 8-methyl-trans-dec-2-enoyl-ACP + H+ => NAD + 8-methyl-decanoyl-ACP  (cytosol_0)
   Genes: unknown gene

89. 8-methyl-decanoyl-ACP:malonyl-[acyl-carrier-protein] C-acyltransferase (decarboxylating), EC 2.3.1.0
   8-methyl-decanoyl-ACP + Malonyl-acyl-carrierprotein- => CO2 + 10-methyl-3-oxo-dodecanoyl-ACP + ACP  (cytosol_0)
   Genes: unknown gene

90. 10-methyl-3-oxo-dodecanoyl-ACP:NADP+ oxidoreductase, EC 1.1.1.0
   NADPH + H+ + 10-methyl-3-oxo-dodecanoyl-ACP => NADP + 10-methyl-3-hydroxy-dodecanoyl-ACP  (cytosol_0)
   Genes: unknown gene

91. 10-methyl-3-hydroxy-dodecanoyl-ACP hydro-lyase, EC 4.2.1.0
   10-methyl-3-hydroxy-dodecanoyl-ACP => H2O + 10-methyl-trans-dodec-2-enoyl-ACP  (cytosol_0)
   Genes: unknown gene

92. 10-methyl-trans-dodec-2-enoyl-ACP:NADP+ oxidoreductase (A-specific), EC 1.3.1.0
   10-methyl-trans-dodec-2-enoyl-ACP + H+ + NADPH => NADP + 10-methyl-dodecanoyl-ACP  (cytosol_0)
   Genes: unknown gene

93. 10-methyl-dodecanoyl-ACP:malonyl-[acyl-carrier-protein] C-acyltransferase (decarboxylating), EC 2.3.1.0
   10-methyl-dodecanoyl-ACP + Malonyl-acyl-carrierprotein- => CO2 + ACP + 12-methyl-3-oxo-tetra-decanoyl-ACP  (cytosol_0)
   Genes: unknown gene

94. 12-methyl-3-oxo-tetra-decanoyl-ACP:NADP+ oxidoreductase, EC 1.1.1.0
   H+ + NADPH + 12-methyl-3-oxo-tetra-decanoyl-ACP => NADP + 12-methyl-3-hydroxy-tetra-decanoyl-ACP  (cytosol_0)
   Genes: unknown gene

95. 12-methyl-3-hydroxy-tetra-decanoyl-ACP hydro-lyase, EC 4.2.1.0
   12-methyl-3-hydroxy-tetra-decanoyl-ACP => H2O + 12-methyl-trans-tetra-dec-2-enoyl-ACP  (cytosol_0)
   Genes: unknown gene

96. 12-methyl-trans-tetra-dec-2-enoyl-ACP:NAD+ oxidoreductase (A-specific), EC 1.3.1.0
   H+ + 12-methyl-trans-tetra-dec-2-enoyl-ACP + NADH => NAD + 12-methyl-tetra-decanoyl-ACP  (cytosol_0)
   Genes: unknown gene

97. 12-methyl-tetra-decanoyl-ACP:malonyl-[acyl-carrier-protein] C-acyltransferase (decarboxylating), EC 2.3.1.0
   Malonyl-acyl-carrierprotein- + 12-methyl-tetra-decanoyl-ACP => ACP + 14-methyl-3-oxo-hexa-decanoyl-ACP + CO2  (cytosol_0)
   Genes: unknown gene

98. 14-methyl-3-oxo-hexa-decanoyl-ACP:NADP+ oxidoreductase, EC 1.1.1.0
   H+ + NADPH + 14-methyl-3-oxo-hexa-decanoyl-ACP => NADP + 14-methyl-3-hydroxy-hexa-decanoyl-ACP  (cytosol_0)
   Genes: unknown gene

99. 14-methyl-3-hydroxy-hexa-decanoyl-ACP hydro-lyase, EC 4.2.1.0
   14-methyl-3-hydroxy-hexa-decanoyl-ACP => H2O + 14-methyl-trans-hexa-dec-2-enoyl-ACP  (cytosol_0)
   Genes: unknown gene

100. 14-methyl-trans-hexa-dec-2-enoyl-ACP:NADP+ oxidoreductase (A-specific), EC 1.3.1.0
   14-methyl-trans-hexa-dec-2-enoyl-ACP + H+ + NADPH => 14-methyl-hexa-decanoyl-ACP + NADP  (cytosol_0)
   Genes: unknown gene

101. 14-methyl-hexa-decanoyl-ACP:[acyl-carrier-protein] transferase, EC 2.3.1.0
   CoA + 14-methyl-hexa-decanoyl-ACP + 2 H+ => fa12coa + ACP  (cytosol_0)
   Genes: unknown gene

102. anteisoheptadecanoyl-1-acylglycerol-3-phosphate O-acyltransferase, EC 2.3.1.51
   fa12coa + 1-anteisoheptadecanoyl-sn-glycerol 3-phosphate => CoA + H+ + 1,2-dianteisoheptadecanoyl-sn-glycerol 3-phosphate  (cytosol_0)
   Genes: Lactobacillus_jensenii_269-3.RAST.CDS.1095

103. anteisoheptadecanoyl-phosphatidate cytidylyltransferase, EC 2.7.7.41
   CTP + 1,2-dianteisoheptadecanoyl-sn-glycerol 3-phosphate => PPi + H+ + CDP-1,2-dianteisoheptadecanoylglycerol  (cytosol_0)
   Genes: Lactobacillus_jensenii_269-3.RAST.CDS.1088

104. anteisoheptadecanoyl-CDPdiacylglycerol:sn-glycerol-3-phosphate 3-phosphatidyltransferase, EC 2.7.8.5
   Glycerol-3-phosphate + CDP-1,2-dianteisoheptadecanoylglycerol <=> CMP + Dianteisoheptadecanoylphosphatidylglycerophosphate  (cytosol_0)
   Genes: Lactobacillus_jensenii_269-3.RAST.CDS.1234

105. anteisoheptadecanoyl-Phosphatidylglycerophosphate phosphohydrolase, EC 3.1.3.27
   H2O + Dianteisoheptadecanoylphosphatidylglycerophosphate => Phosphate + H+ + Dianteisoheptadecanoylphosphatidylglycerol  (cytosol_0)
   Genes: unknown gene

106. anteisoheptadecanoyl-CDPdiacylglycerol-serine O-phosphatidyltransferase, EC 2.7.8.8
   CDP-1,2-dianteisoheptadecanoylglycerol + L-Serine => 2 H+ + CMP + Dianteisoheptadecanoylphosphatidylserine  (cytosol_0)
   Genes: unknown gene

107. anteisoheptadecanoyl-phosphatidylserine decarboxylase, EC 4.1.1.65
   Dianteisoheptadecanoylphosphatidylserine + 2 H+ => Dianteisoheptadecanoylphosphatidylethanolamine + CO2  (cytosol_0)
   Genes: unknown gene

108. anteisoheptadecanoyl-Diacylglycerol kinase, EC 2.7.1.107
   1,2-dianteisoheptadecanoyl-sn-glycerol 3-phosphate + ADP => 1,2-Dianteisoheptadecanoyl-sn-glycerol + ATP  (cytosol_0)
   Genes: unknown gene

109. anteisoheptadecanoyl-UDP-glucosyltransferase (monoglucosyl)
   1,2-Dianteisoheptadecanoyl-sn-glycerol + UDP-glucose => UDP + Monoglucosyl-1,2 dianteisoheptadecanoylglycerol  (cytosol_0)
   Genes: unknown gene

110. anteisoheptadecanoyl-UDP-glucosyltransferase (diglucosyl)
   UDP-glucose + Monoglucosyl-1,2 dianteisoheptadecanoylglycerol => UDP + Diglucosyl-1,2 dianteisoheptadecanoylglycerol  (cytosol_0)
   Genes: unknown gene

111. anteisoheptadecanoyl-lipoteichoic acid synthesis (n=24), linked, unsubstituted, EC 2.7.8.12
   24 CDPglycerol + Diglucosyl-1,2 dianteisoheptadecanoylglycerol <=> 24 CMP + 24 H+ + Anteisoheptadecanoyllipoteichoic acid (n=24), linked, unsubstituted  (cytosol_0)
   Genes: Lactobacillus_jensenii_269-3.RAST.CDS.545

112. anteisoheptadecanoyl-lipoteichoic acid synthesis (n=24), linked, N-acetylglucosamine substituted, EC 2.7.8.-
   24 UDP-N-acetylglucosamine + Anteisoheptadecanoyllipoteichoic acid (n=24), linked, unsubstituted <=> 24 UDP + Anteisoheptadecanoyllipoteichoic acid (n=24), linked, N-acetyl-D-glucosamine  (cytosol_0)
   Genes: Lactobacillus_jensenii_269-3.RAST.CDS.1231

113. anteisoheptadecanoyl-lipoteichoic acid synthesis (n=24), linked, glucose substituted, EC 2.4.1.52
   24 UDP-glucose + Anteisoheptadecanoyllipoteichoic acid (n=24), linked, unsubstituted <=> 24 UDP + Anteisoheptadecanoyllipoteichoic acid (n=24), linked, glucose substituted  (cytosol_0)
   Genes: Lactobacillus_jensenii_269-3.RAST.CDS.548

114. anteisoheptadecanoyl-lipoteichoic acid synthesis (n=24), unlinked, D-alanine substituted
   24 ATP + 24 D-Alanine + Anteisoheptadecanoyllipoteichoic acid (n=24), linked, unsubstituted => 24 PPi + 24 AMP + 48 H+ + Anteisoheptadecanoyllipoteichoic acid (n=24), linked, D-alanine substituted  (cytosol_0)
   Genes: Lactobacillus_jensenii_269-3.RAST.CDS.506

115. anteisoheptadecanoyl-glycerol-3-phosphate O-acyltransferase, EC 2.3.1.15
   Glycerol-3-phosphate + fa12coa => CoA + 1-anteisoheptadecanoyl-sn-glycerol 3-phosphate  (cytosol_0)
   Genes: Lactobacillus_jensenii_269-3.RAST.CDS.266 and Lactobacillus_jensenii_269-3.RAST.CDS.1124

116. 5-methyl-3-oxo-hexanoyl-ACP:NADP+ oxidoreductase, EC 1.1.1.0
   5-methyl-3-oxo-hexanoyl-ACP + NADPH + H+ => 5-methyl-3-hydroxy-hexanoyl-ACP + NADP  (cytosol_0)
   Genes: unknown gene

117. 5-methyl-3-hydroxy-hexanoyl-ACP hydro-lyase, EC 4.2.1.0
   5-methyl-3-hydroxy-hexanoyl-ACP => H2O + 5-methyl-trans-hex-2-enoyl-ACP  (cytosol_0)
   Genes: unknown gene

118. 5-methyl-trans-hex-2-enoyl-ACP:NADP+ oxidoreductase (A-specific), EC 1.3.1.0
   5-methyl-trans-hex-2-enoyl-ACP + H+ + NADPH => 5-methyl-hexanoyl-ACP + NADP  (cytosol_0)
   Genes: unknown gene

119. 5-methyl-hexanoyl-ACP:malonyl-[acyl-carrier-protein] C-acyltransferase (decarboxylating), EC 2.3.1.0
   Malonyl-acyl-carrierprotein- + 5-methyl-hexanoyl-ACP => CO2 + ACP + 7-methyl-3-oxo-octanoyl-ACP  (cytosol_0)
   Genes: unknown gene

120. 7-methyl-3-oxo-octanoyl-ACP:NADP+ oxidoreductase, EC 1.1.1.0
   NADPH + 7-methyl-3-oxo-octanoyl-ACP + H+ => NADP + 7-methyl-3-hydroxy-octanoyl-ACP  (cytosol_0)
   Genes: unknown gene

121. 7-methyl-3-hydroxy-octanoyl-ACP hydro-lyase, EC 4.2.1.0
   7-methyl-3-hydroxy-octanoyl-ACP => H2O + 7-methyl-trans-oct-2-enoyl-ACP  (cytosol_0)
   Genes: unknown gene

122. 7-methyl-trans-oct-2-enoyl-ACP:NAD+ oxidoreductase (A-specific), EC 1.3.1.0
   H+ + 7-methyl-trans-oct-2-enoyl-ACP + NADH => 7-methyl-octanoyl-ACP + NAD  (cytosol_0)
   Genes: unknown gene

123. 7-methyl-octanoyl-ACP:malonyl-[acyl-carrier-protein] C-acyltransferase (decarboxylating), EC 2.3.1.0
   7-methyl-octanoyl-ACP + Malonyl-acyl-carrierprotein- => CO2 + ACP + 9-methyl-3-oxo-decanoyl-ACP  (cytosol_0)
   Genes: unknown gene

124. 9-methyl-3-oxo-decanoyl-ACP:NADP+ oxidoreductase, EC 1.1.1.0
   9-methyl-3-oxo-decanoyl-ACP + H+ + NADPH => 9-methyl-3-hydroxy-decanoyl-ACP + NADP  (cytosol_0)
   Genes: unknown gene

125. 9-methyl-3-hydroxy-decanoyl-ACP hydro-lyase, EC 4.2.1.0
   9-methyl-3-hydroxy-decanoyl-ACP => 9-methyl-trans-dec-2-enoyl-ACP + H2O  (cytosol_0)
   Genes: unknown gene

126. 9-methyl-trans-dec-2-enoyl-ACP:NAD+ oxidoreductase (A-specific), EC 1.3.1.0
   H+ + 9-methyl-trans-dec-2-enoyl-ACP + NADH => 9-methyl-decanoyl-ACP + NAD  (cytosol_0)
   Genes: unknown gene

127. 9-methyl-decanoyl-ACP:malonyl-[acyl-carrier-protein] C-acyltransferase (decarboxylating), EC 2.3.1.0
   9-methyl-decanoyl-ACP + Malonyl-acyl-carrierprotein- => 11-methyl-3-oxo-dodecanoyl-ACP + CO2 + ACP  (cytosol_0)
   Genes: unknown gene

128. 11-methyl-3-oxo-dodecanoyl-ACP:NADP+ oxidoreductase, EC 1.1.1.0
   11-methyl-3-oxo-dodecanoyl-ACP + H+ + NADPH => 11-methyl-3-hydroxy-dodecanoyl-ACP + NADP  (cytosol_0)
   Genes: unknown gene

129. 11-methyl-3-hydroxy-dodecanoyl-ACP hydro-lyase, EC 4.2.1.0
   11-methyl-3-hydroxy-dodecanoyl-ACP => 11-methyl-trans-dodec-2-enoyl-ACP + H2O  (cytosol_0)
   Genes: unknown gene

130. 11-methyl-trans-dodec-2-enoyl-ACP:NAD+ oxidoreductase (A-specific), EC 1.3.1.0
   11-methyl-trans-dodec-2-enoyl-ACP + H+ + NADH => 11-methyl-dodecanoyl-ACP + NAD  (cytosol_0)
   Genes: unknown gene

131. 11-methyl-dodecanoyl-ACP:malonyl-[acyl-carrier-protein] C-acyltransferase (decarboxylating), EC 2.3.1.0
   Malonyl-acyl-carrierprotein- + 11-methyl-dodecanoyl-ACP => ACP + CO2 + 13-methyl-3-oxo-tetra-decanoyl-ACP  (cytosol_0)
   Genes: unknown gene

132. 13-methyl-3-oxo-tetra-decanoyl-ACP:NADP+ oxidoreductase, EC 1.1.1.0
   13-methyl-3-oxo-tetra-decanoyl-ACP + H+ + NADPH => NADP + 13-methyl-3-hydroxy-tetra-decanoyl-ACP  (cytosol_0)
   Genes: unknown gene

133. 13-methyl-3-hydroxy-tetra-decanoyl-ACP hydro-lyase, EC 4.2.1.0
   13-methyl-3-hydroxy-tetra-decanoyl-ACP => H2O + 13-methyl-trans-tetra-dec-2-enoyl-ACP  (cytosol_0)
   Genes: unknown gene

134. 13-methyl-trans-tetra-dec-2-enoyl-ACP:NAD+ oxidoreductase (A-specific), EC 1.3.1.0
   H+ + 13-methyl-trans-tetra-dec-2-enoyl-ACP + NADH => 13-methyl-tetra-decanoyl-ACP + NAD  (cytosol_0)
   Genes: unknown gene

135. 13-methyl-tetra-decanoyl-ACP:malonyl-[acyl-carrier-protein] C-acyltransferase (decarboxylating), EC 2.3.1.0
   13-methyl-tetra-decanoyl-ACP + Malonyl-acyl-carrierprotein- => CO2 + ACP + 15-methyl-3-oxo-hexa-decanoyl-ACP  (cytosol_0)
   Genes: unknown gene

136. 15-methyl-3-oxo-hexa-decanoyl-ACP:NADP+ oxidoreductase, EC 1.1.1.0
   15-methyl-3-oxo-hexa-decanoyl-ACP + NADPH + H+ => 15-methyl-3-hydroxy-hexa-decanoyl-ACP + NADP  (cytosol_0)
   Genes: unknown gene

137. 15-methyl-3-hydroxy-hexa-decanoyl-ACP hydro-lyase, EC 4.2.1.0
   15-methyl-3-hydroxy-hexa-decanoyl-ACP => 15-methyl-trans-hexa-dec-2-enoyl-ACP + H2O  (cytosol_0)
   Genes: unknown gene

138. 15-methyl-trans-hexa-dec-2-enoyl-ACP:NADP+ oxidoreductase (A-specific), EC 1.3.1.0
   H+ + NADPH + 15-methyl-trans-hexa-dec-2-enoyl-ACP => NADP + 15-methyl-hexa-decanoyl-ACP  (cytosol_0)
   Genes: unknown gene

139. 15-methyl-hexa-decanoyl-ACP:[acyl-carrier-protein] transferase, EC 2.3.1.0
   15-methyl-hexa-decanoyl-ACP + 2 H+ + CoA => fa11coa + ACP  (cytosol_0)
   Genes: unknown gene

140. CDP-diacylglycerol synthetase (n-C14:1), EC 2.7.7.41
   CTP + 1,2-ditetradec-7-enoyl-sn-glycerol 3-phosphate => PPi + H+ + CDP-1,2-ditetradec-7-enoylglycerol  (cytosol_0)
   Genes: Lactobacillus_jensenii_269-3.RAST.CDS.1088